KBase model GCF_000145235.1: Glycine, serine and threonine metabolism
Organism: Micromonospora aurantiaca ATCC 27029
21 reactions and 30 genes.
The model file names no subsystems; reactions are grouped by the subsystem or pathway that their identifiers have in BiGG, VMH, KEGG or MetaCyc, so a group may be only a fragment of its pathway.

1. ATP:L-aspartate 4-phosphotransferase (rxn00337_c0), EC 2.7.2.4
   ATP + L-Aspartate ⇌ ADP + 4-Phospho-L-aspartate  (cytosol)
   Genes: MICAU_RS29615
   KEGG R00480

2. L-Aspartate-4-semialdehyde:NADP+ oxidoreductase (phosphorylating) (rxn01643_c0), EC 1.2.1.11
   NADPH + H+ + 4-Phospho-L-aspartate → NADP + Phosphate + L-Aspartate4-semialdehyde  (cytosol)
   Genes: MICAU_RS29610 and MICAU_RS25025
   KEGG R02291

3. L-Homoserine:NAD+ oxidoreductase (rxn01301_c0), EC 1.1.1.3
   NAD + L-Homoserine ⇌ NADH + H+ + L-Aspartate4-semialdehyde  (cytosol)
   Genes: MICAU_RS25735
   KEGG R01773

4. L-Homoserine:NADP+ oxidoreductase (rxn01302_c0), EC 1.1.1.3
   NADP + L-Homoserine ⇌ NADPH + H+ + L-Aspartate4-semialdehyde  (cytosol)
   Genes: MICAU_RS25735
   KEGG R01775

5. ATP:(R)-glycerate 3-phosphotransferase (rxn01102_c0), EC 2.7.1.31
   ATP + Glycerate ⇌ ADP + H+ + 3-Phosphoglycerate  (cytosol)
   Genes: MICAU_RS22805
   KEGG R01514

6. 3-Phospho-D-glycerate:NAD+ 2-oxidoreductase (rxn01101_c0), EC 1.1.1.95
   NAD + 3-Phosphoglycerate ⇌ NADH + H+ + 3-Phosphonooxypyruvate  (cytosol)
   Genes: MICAU_RS06535 and MICAU_RS06395
   KEGG R01513

7. 3-Phosphoserine:2-oxoglutarate aminotransferase (rxn02914_c0), EC 2.6.1.52
   2-Oxoglutarate + phosphoserine ⇌ L-Glutamate + 3-Phosphonooxypyruvate  (cytosol)
   Genes: MICAU_RS02580
   KEGG R04173

8. ATP:L-homoserine O-phosphotransferase (rxn01300_c0), EC 2.7.1.39
   ATP + L-Homoserine ⇌ ADP + H+ + O-Phospho-L-homoserine  (cytosol)
   Genes: MICAU_RS25710
   KEGG R01771

9. O-phospho-L-homoserine phosphate-lyase (adding water;L-threonine-forming) (rxn01069_c0), EC 4.2.3.1, 4.2.99.2
   H2O + O-Phospho-L-homoserine → Phosphate + L-Threonine  (cytosol)
   Genes: MICAU_RS25730 and MICAU_RS28715 and MICAU_RS05715
   KEGG R01466

10. L-threonine ammonia-lyase (2-oxobutanoate-forming) (rxn00737_c0), EC 4.3.1.19
   L-Threonine → NH3 + 2-Oxobutyrate  (cytosol)
   Genes: MICAU_RS04640
   KEGG R00996

11. L-threonine acetaldehyde-lyase (glycine-forming) (rxn00541_c0), EC 4.1.2.5
   L-Threonine ⇌ Glycine + Acetaldehyde  (cytosol)
   Genes: MICAU_RS22465
   KEGG R00751

12. 5,10-Methylenetetrahydrofolate:glycine hydroxymethyltransferase (rxn00692_c0), EC 2.1.2.1
   H2O + Glycine + 5-10-Methylenetetrahydrofolate ⇌ L-Serine + Tetrahydrofolate  (cytosol)
   Genes: MICAU_RS25645 and MICAU_RS17250
   KEGG R00945

13. L-serine ammonia-lyase (rxn00165_c0), EC 4.2.1.13, 4.3.1.17, 4.3.1.19
   L-Serine → NH3 + Pyruvate  (cytosol)
   Genes: MICAU_RS02630
   KEGG R00220

14. L-serine hydro-lyase [adding 1-C-(indol-3-yl)glycerol 3-phosphate; L-tryptophan and glyceraldehyde-3-phosphate-forming] (rxn01964_c0), EC 4.2.1.20
   L-Serine + Indoleglycerol phosphate → H2O + L-Tryptophan + Glyceraldehyde3-phosphate  (cytosol)
   Genes: MICAU_RS22025 and MICAU_RS22020
   KEGG R02722

15. S-aminomethyldihydrolipoylprotein:(6S)-tetrahydrofolate aminomethyltransferase (ammonia-forming) (rxn06600_c0), EC 2.1.2.10
   Tetrahydrofolate + S-Aminomethyldihydrolipoylprotein → NH3 + 5-10-Methylenetetrahydrofolate + Dihydrolipolprotein  (cytosol)
   Genes: MICAU_RS22905 and MICAU_RS16010
   KEGG R04125

16. dihydrolipoylprotein:NAD+ oxidoreductase (rxn06493_c0), EC 1.8.1.4
   NAD + Dihydrolipolprotein ⇌ NADH + H+ + Lipoylprotein  (cytosol)
   Genes: MICAU_RS04080 or (MICAU_RS15960 and MICAU_RS16010) or MICAU_RS16010
   KEGG R03815

17. glycine:lipoylprotein oxidoreductase (decarboxylating and acceptor-aminomethylating) (rxn06377_c0), EC 1.4.4.2
   Glycine + H+ + Lipoylprotein → CO2 + S-Aminomethyldihydrolipoylprotein  (cytosol)
   Genes: MICAU_RS15960
   KEGG R03425

18. glycine:oxygen oxidoreductase (deaminating) (rxn00269_c0), EC 1.4.3.19, 1.4.3.2, 1.4.3.3
   H2O + O2 + Glycine → NH3 + H2O2 + Glyoxalate  (cytosol)
   Genes: MICAU_RS27360
   KEGG R00366

19. O-phospho-L-serine phosphohydrolase (rxn00420_c0), EC 3.1.3.3
   H2O + phosphoserine → Phosphate + L-Serine  (cytosol)
   Genes: MICAU_RS01610 or (MICAU_RS28200 and MICAU_RS02160)
   KEGG R00582

20. L-cystathionine cysteine-lyase (deaminating; 2-oxobutanoate-forming) (rxn00742_c0), EC 4.4.1.1
   H2O + Cystathionine → NH3 + L-Cysteine + 2-Oxobutyrate  (cytosol)
   Genes: MICAU_RS06715 and MICAU_RS04625
   KEGG R01001

21. choline dehydrogenase (rxn10770_c0), EC 1.1.1.1
   NAD + Choline ⇌ NADH + H+ + Betaine aldehyde  (cytosol)
   Genes: MICAU_RS21935
   KEGG R08557